AGORA2 Salmonella enterica subsp enterica serovar Agona str 69 H 06: Ubiquinone and other terpenoid-quinone biosynthesis
Organism: Salmonella enterica subsp enterica serovar Agona str 69 H 06
23 reactions and 17 genes.

reaction | equation | compartment | EC | gene rule | PMID
oxidoreductase | 2-Octaprenyl-3-methyl-6-methoxy-1,4-benzoquinone + NADPH + O2 -> H2O + NADP+ + 2-Octaprenyl-3-methyl-5-hydroxy-6-methoxy-1,4-benzoquinone | cytosol | 1.14.13.- | 1265633.3.352_16.peg | -
3-demethylubiquinone-9 3-o-methyltransferase | S-Adenosyl-L-methionine + 2-Octaprenyl-3-methyl-5-hydroxy-6-methoxy-1,4-benzoquinone <-> S-Adenosyl-L-homocysteine + Ubiquinone-8 | cytosol | 2.1.1.64 | 1265633.3.1496_11.peg or 1265633.3.1496_11.peg or 1265633.3.3610_11.peg or 1265633.3.3610_11.peg | -
S-adenosylmethione:2-demthylmenaquinone methyltransferase (menaquinone 8) | 2-Demethylmenaquinone 8 + S-Adenosyl-L-methionine <-> S-Adenosyl-L-homocysteine + H+ + Menaquinone 8 | cytosol | - | 1265633.3.3328.peg | -
S-adenosylmethione:2-demthylmenaquinole methyltransferase (menaquinone 8) | 2-Demethylmenaquinol 8 + S-Adenosyl-L-methionine -> S-Adenosyl-L-homocysteine + H+ + Menaquinol 8 | cytosol | 2.1.1.163 | - | -
Chorismate pyruvate lyase | chorismate -> 4-hydroxybenzoate + Pyruvate | cytosol | 4.1.3.40 | 1265633.3.1655_1.peg | -
Hydroxybenzoate octaprenyltransferase | 4-hydroxybenzoate + all-trans-Octaprenyl diphosphate -> 3-Octaprenyl-4-hydroxybenzoate + Diphosphate | cytosol | 2.5.1.39 | 1265633.3.1654_4.peg | -
Octaprenyl-hydroxybenzoate decarboxylase | 3-Octaprenyl-4-hydroxybenzoate + H+ -> 2-Octaprenylphenol + CO2 | cytosol | 4.1.1.- | 1265633.3.3320_6.peg | -
2-Octaprenylphenol hydroxylase (anaerobic) | 2-Octaprenylphenol + 2 ATP + 3 H2O + NAD+ -> 2-Octaprenyl-6-hydroxyphenol + 2 ADP + 3 H+ + NADH + 2 phosphate | cytosol | - | - | -
2-octaprenyl-6-hydroxyphenol methylase | 2-Octaprenyl-6-hydroxyphenol + S-Adenosyl-L-methionine -> 2-Octaprenyl-6-methoxyphenol + S-Adenosyl-L-homocysteine + H+ | cytosol | 2.1.1.222, 2.1.1.64 | 1265633.3.1496_11.peg or 1265633.3.1496_11.peg or 1265633.3.3610_11.peg or 1265633.3.3610_11.peg | -
2-octaprenyl-6-methoxyphenol hydroxylase | 2-Octaprenyl-6-methoxyphenol + O2 -> 2-Octaprenyl-6-methoxy-1,4-benzoquinone + H2O | cytosol | 1.14.13.- | 1265633.3.29.peg | -
2-octaprenyl-6-methoxyphenol hydroxylase (anaerobic) | 2-Octaprenyl-6-methoxyphenol + 2 ATP + 3 H2O + NAD+ -> 2-Octaprenyl-6-methoxy-1,4-benzoquinol + 2 ADP + 3 H+ + NADH + 2 phosphate | cytosol | 1.14.13.- | - | -
2-Octaprenyl-6-methoxy-benzoquinol methylase | 2-Octaprenyl-6-methoxy-1,4-benzoquinol + S-Adenosyl-L-methionine -> 2-Octaprenyl-3-methyl-6-methoxy- 1,4-benzoquinol + S-Adenosyl-L-homocysteine + H+ | cytosol | 2.1.1.201 | - | -
2-Octaprenyl-3-methyl-6-methoxy-1,4-benzoquinol hydroxylase (anaerobic) | 2-Octaprenyl-3-methyl-6-methoxy- 1,4-benzoquinol + 2 ATP + 3 H2O + NAD+ -> 2-Octaprenyl-3-methyl-5-hydroxy-6-methoxy-1,4-benzoquinol + 2 ADP + 3 H+ + NADH + 2 phosphate | cytosol | 1.14.13.- | - | -
3-Dimethylubiquinonol 3-methyltransferase | 2-Octaprenyl-3-methyl-5-hydroxy-6-methoxy-1,4-benzoquinol + S-Adenosyl-L-methionine -> S-Adenosyl-L-homocysteine + H+ + Ubiquinol-8 | cytosol | 2.1.1.64 | - | -
isochorismate synthase | chorismate <-> Isochorismate | cytosol | 5.4.99.6 | 1265633.3.1531.peg | -
2-succinyl-5-enolpyruvyl-6-hydroxy-3-cyclohexene-1-carboxylic-acid synthase | 2-Oxoglutarate + H+ + Isochorismate -> 2-Succinyl-5-enolpyruvyl-6-hydroxy-3-cyclohexene-1-carboxylate + CO2 | cytosol | 2.2.1.9 | 1265633.3.1530.peg | -
2-succinyl-6-hydroxy-2,4-cyclohexadiene-1-carboxylate synthase | 2-Succinyl-5-enolpyruvyl-6-hydroxy-3-cyclohexene-1-carboxylate -> 2-Succinyl-6-hydroxy-2,4-cyclohexadiene-1-carboxylate + Pyruvate | cytosol | 4.2.99.20 | 1265633.3.1529.peg | -
O-succinylbenzoate-CoA synthase | 2-Succinyl-6-hydroxy-2,4-cyclohexadiene-1-carboxylate -> H2O + o-Succinylbenzoate | cytosol | 4.2.1.- | 1265633.3.1527.peg | -
o-succinylbenzoate-CoA ligase | ATP + CoA + o-Succinylbenzoate -> AMP + Diphosphate + O-Succinylbenzoyl-CoA | cytosol | 6.2.1.26 | 1265633.3.1526.peg | -
1,4-dihydroxy-2-naphthoyl-CoA synthase | H+ + O-Succinylbenzoyl-CoA -> 1,4-Dihydroxy-2-naphthoyl-CoA + H2O | cytosol | - | SA69_RS13955 | -
1,4-dihydroxy-2-naphthoyl-CoA hydrolase | 1,4-Dihydroxy-2-naphthoyl-CoA + H2O -> CoA + 1,4-Dihydroxy-2-naphthoate + H+ | cytosol | - | 1265633.3.1591.peg | -
1,4-dihydroxy-2-naphthoate octaprenyltransferase | 1,4-Dihydroxy-2-naphthoate + all-trans-Octaprenyl diphosphate -> 2-Demethylmenaquinone 8 + CO2 + H+ + Diphosphate | cytosol | - | 1265633.3.3276.peg | -
naphthoate synthase | O-Succinylbenzoyl-CoA -> CoA + 1,4-Dihydroxy-2-naphthoate | cytosol | 4.1.3.36 | 1265633.3.1528.peg | -